Pseudomonas_E_sp_S36_bc31_testmultiplegenomes (TheMEMOLab/SalmonMicrobialGenomeAtlas_SMGA): Porphyrin and chlorophyll metabolism
Organism: an organism or community that the file does not name
36 reactions and 36 genes.
The model file names no subsystems; reactions are grouped by the subsystem or pathway that their identifiers have in BiGG, VMH, KEGG or MetaCyc, so a group may be only a fragment of its pathway.

1. 5 aminolevulinate hydro lyase adding 5 aminolevulinate and cyclizing porphobilinogen forming (R_rxn00029), EC 4.2.1.24
   2 5-Amino-4-oxopentanoate => 2 H2O + H+ + Porphobilinogen  (cytosol)
   Genes: Pseudomonas_E_sp._S36_bc31__testmultiplegenomes.RAST.CDS.4485 or Pseudomonas_E_sp._S36_bc31__testmultiplegenomes.RAST.CDS.280

2. porphobilinogen 4 2 carboxyethyl 3 carboxymethylpyrrol 2 ylmethyltransferase hydrolysing (R_rxn00060), EC 2.5.1.61, 4.3.1.8
   H2O + 4 Porphobilinogen => 4 Ammonium + Hydroxymethylbilane  (cytosol)
   Genes: Pseudomonas_E_sp._S36_bc31__testmultiplegenomes.RAST.CDS.4462

3. Hydroxymethylbilane hydro lyasecyclizing (R_rxn02264), EC 4.2.1.75
   Hydroxymethylbilane <=> H2O + Uroporphyrinogen III  (cytosol)
   Genes: Pseudomonas_E_sp._S36_bc31__testmultiplegenomes.RAST.CDS.4463

4. Uroporphyrinogen III carboxy lyase (R_rxn02288), EC 4.1.1.37
   4 H+ + Uroporphyrinogen III => 4 CO2 + Coproporphyrinogen III  (cytosol)
   Genes: Pseudomonas_E_sp._S36_bc31__testmultiplegenomes.RAST.CDS.3726

5. Coproporphyrinogen oxygen oxidoreductasedecarboxylating (R_rxn02303), EC 1.3.3.3
   2 H+ + O2 + Coproporphyrinogen III => 2 H2O + 2 CO2 + Protoporphyrinogen IX  (cytosol)
   Genes: Pseudomonas_E_sp._S36_bc31__testmultiplegenomes.RAST.CDS.4114

6. coproporphyrinogen III S adenosyl L methionine oxidoreductasedecarboxylating (R_rxn04704), EC 1.3.98.3, 1.3.99.22
   2 S-Adenosyl-L-methionine + Coproporphyrinogen III => 2 CO2 + 2 L-Methionine + Protoporphyrinogen IX + 2 5'-Deoxyadenosine  (cytosol)
   Genes: Pseudomonas_E_sp._S36_bc31__testmultiplegenomes.RAST.CDS.2196

7. ATP cobIalamin Co beta adenosyltransferase (R_rxn01084), EC 2.5.1.17
   ATP + Cob(I)alamin => Inorganic triphosphate + Adenosylcobalamin  (cytosol)
   Genes: Pseudomonas_E_sp._S36_bc31__testmultiplegenomes.RAST.CDS.5621 or Pseudomonas_E_sp._S36_bc31__testmultiplegenomes.RAST.CDS.30

8. R05223 (R_rxn03538), EC 2.7.8.26
   N1-(alpha-D-ribosyl)-5,6-dimethylbenzimidazole + Adenosine-GDP-cobinamide <=> H+ + GMP + Adenosylcobalamin  (cytosol)
   Genes: Pseudomonas_E_sp._S36_bc31__testmultiplegenomes.RAST.CDS.39

9. S 4 Amino 5 oxopentanoate 4 5 aminomutase (R_rxn01629), EC 5.4.3.8
   5-Amino-4-oxopentanoate <=> L-Glutamate 1-semialdehyde  (cytosol)
   Genes: (Pseudomonas_E_sp._S36_bc31__testmultiplegenomes.RAST.CDS.5018 or Pseudomonas_E_sp._S36_bc31__testmultiplegenomes.RAST.CDS.437) or Pseudomonas_E_sp._S36_bc31__testmultiplegenomes.RAST.CDS.437

10. S Adenosyl L methionine uroporphyrin III C methyltransferase (R_rxn02056), EC 4.99.1.4
   2 H+ + Siroheme <=> Fe2+ + Sirohydrochlorin  (cytosol)
   Genes: Pseudomonas_E_sp._S36_bc31__testmultiplegenomes.RAST.CDS.467

11. FeII oxygen oxidoreductase (R_rxn00056), EC 1.16.3.1
   4 H+ + O2 + 4 Fe2+ => 2 H2O + 4 Iron (Fe3+)  (cytosol)
   Genes: Pseudomonas_E_sp._S36_bc31__testmultiplegenomes.RAST.CDS.5513 or Pseudomonas_E_sp._S36_bc31__testmultiplegenomes.RAST.CDS.4910

12. protoheme ferro lyase protoporphyrin forming (R_rxn00224), EC 4.99.1.1
   Fe2+ + Protoporphyrin <=> 2 H+ + Protoheme  (cytosol)
   Genes: (Pseudomonas_E_sp._S36_bc31__testmultiplegenomes.RAST.CDS.1179 or Pseudomonas_E_sp._S36_bc31__testmultiplegenomes.RAST.CDS.1180) or Pseudomonas_E_sp._S36_bc31__testmultiplegenomes.RAST.CDS.5255

13. protoheme IX farnesyltransferase (R_rxn05120), EC 2.5.1.-
   H2O + Protoheme + Farnesyl diphosphate => H+ + Diphosphate + Heme O  (cytosol)
   Genes: Pseudomonas_E_sp._S36_bc31__testmultiplegenomes.RAST.CDS.5344 or Pseudomonas_E_sp._S36_bc31__testmultiplegenomes.RAST.CDS.4067

14. S Adenosyl L methionine uroporphyrin III C methyltransferase (R_rxn02774), EC 1.3.1.76
   NAD+ + Dihydrosirohydrochlorin <=> 2 H+ + NADH + Sirohydrochlorin  (cytosol)
   Genes: Pseudomonas_E_sp._S36_bc31__testmultiplegenomes.RAST.CDS.467

15. S adenosyl L methionine precorrin 4 C20 methyltransferase (R_rxn02775), EC 2.1.1.130
   S-Adenosyl-L-methionine + Dihydrosirohydrochlorin <=> H+ + S-Adenosyl-L-homocysteine + Precorrin 3 A  (cytosol)
   Genes: Pseudomonas_E_sp._S36_bc31__testmultiplegenomes.RAST.CDS.3487

16. S adenosyl L methionine precorrin 3B C17 methyltransferase (R_rxn03513), EC 2.1.1.131
   S-Adenosyl-L-methionine + Precorrin 3B <=> 2 H+ + S-Adenosyl-L-homocysteine + Precorrin 4  (cytosol)
   Genes: Pseudomonas_E_sp._S36_bc31__testmultiplegenomes.RAST.CDS.3486

17. S adenosyl L methionine precorrin 4 C11 methyltransferase (R_rxn03514), EC 2.1.1.133
   S-Adenosyl-L-methionine + Precorrin 4 <=> H+ + S-Adenosyl-L-homocysteine + Precorrin 5  (cytosol)
   Genes: Pseudomonas_E_sp._S36_bc31__testmultiplegenomes.RAST.CDS.786

18. R05219 (R_rxn03534), EC 2.1.1.152
   H2O + S-Adenosyl-L-methionine + Precorrin 5 <=> 2 H+ + S-Adenosyl-L-homocysteine + Acetate + Precorrin 6A  (cytosol)
   Genes: Pseudomonas_E_sp._S36_bc31__testmultiplegenomes.RAST.CDS.1858

19. precorrin 6Y NADP plus oxidoreductase (R_rxn03492), EC 1.3.1.54
   NADP+ + Precorrin 6B <=> H+ + NADPH + Precorrin 6A  (cytosol)
   Genes: Pseudomonas_E_sp._S36_bc31__testmultiplegenomes.RAST.CDS.3494

20. precorrin 3A NADH oxygen oxidoreductase 20 hydroxylating (R_rxn03532), EC 1.14.13.83
   2 H+ + O2 + NADH + Precorrin 3 A => H2O + NAD+ + Precorrin 3B  (cytosol)
   Genes: Pseudomonas_E_sp._S36_bc31__testmultiplegenomes.RAST.CDS.3489

21. Nicotinate nucleotide dimethylbenzimidazole phospho D ribosyltransferase (R_rxn02897), EC 2.4.2.21
   Nicotinate D-ribonucleotide + 5,6-Dimethylbenzimidazole <=> H+ + Nicotinate + N1-(5-Phospho-alpha-D-ribosyl)-5,6-dimethylbenzimidazole  (cytosol)
   Genes: Pseudomonas_E_sp._S36_bc31__testmultiplegenomes.RAST.CDS.37

22. R04594 (R_rxn03150), EC 3.1.3.73
   H2O + N1-(5-Phospho-alpha-D-ribosyl)-5,6-dimethylbenzimidazole => Phosphate + N1-(alpha-D-ribosyl)-5,6-dimethylbenzimidazole  (cytosol)
   Genes: Pseudomonas_E_sp._S36_bc31__testmultiplegenomes.RAST.CDS.38

23. Uroporphyrinogen I carboxy lyase (R_rxn03384), EC 4.1.1.37
   4 H+ + Uroporphyrinogen I(8-) => 4 CO2 + Coproporphyrinogen I  (cytosol)
   Genes: Pseudomonas_E_sp._S36_bc31__testmultiplegenomes.RAST.CDS.3726

24. S Adenosyl L methionine 1 precorrin 6Y C5 15 methyltransferase C 12 decarboxylating (R_rxn03491), EC 2.1.1.132
   2 S-Adenosyl-L-methionine + Precorrin 6B => 2 H+ + CO2 + 2 S-Adenosyl-L-homocysteine + Precorrin 8  (cytosol)
   Genes: Pseudomonas_E_sp._S36_bc31__testmultiplegenomes.RAST.CDS.3493

25. Precorrin 8X 11 12 methylmutase (R_rxn03512), EC 5.4.1.2, 5.4.99.61
   3 H+ + Precorrin 8 <=> Hydrogenobyrinate  (cytosol)
   Genes: Pseudomonas_E_sp._S36_bc31__testmultiplegenomes.RAST.CDS.3488

26. ATP cobIyrinic acid a c diamide Cobeta adenosyltransferase (R_rxn03535), EC 2.5.1.17
   ATP + H+ + Cob(I)yrinate a,c diamide => Inorganic triphosphate + Adenosyl cobyrinate diamide  (cytosol)
   Genes: Pseudomonas_E_sp._S36_bc31__testmultiplegenomes.RAST.CDS.5621 or Pseudomonas_E_sp._S36_bc31__testmultiplegenomes.RAST.CDS.30

27. R05225 (R_rxn03540), EC 6.3.5.10
   4 ATP + 4 H2O + 4 L-Glutamine + Adenosyl cobyrinate diamide => 4 H+ + 4 ADP + 4 Phosphate + 4 L-Glutamate + Adenosyl-cobyric acid  (cytosol)
   Genes: Pseudomonas_E_sp._S36_bc31__testmultiplegenomes.RAST.CDS.35

28. adenosylcobyric acid R 1 aminopropan 2 yl phosphate ligase (R_rxn04384), EC 6.3.1.10
   ATP + Adenosyl-cobyric acid + D-1-Aminopropan-2-ol O-phosphate => H+ + ADP + Phosphate + Adenosyl cobinamide phosphate  (cytosol)
   Genes: Pseudomonas_E_sp._S36_bc31__testmultiplegenomes.RAST.CDS.33

29. R05222 (R_rxn03537), EC 2.7.7.62
   GTP + Adenosyl cobinamide phosphate => H+ + Diphosphate + Adenosine-GDP-cobinamide  (cytosol)
   Genes: Pseudomonas_E_sp._S36_bc31__testmultiplegenomes.RAST.CDS.36

30. adenosylcobyric acid R 1 aminopropan 2 ol ligase ADP forming (R_rxn05054), EC 6.3.1.10
   ATP + Adenosyl-cobyric acid + 1-Aminopropan-2-ol => H+ + ADP + Phosphate + Adenosyl cobinamide  (cytosol)
   Genes: Pseudomonas_E_sp._S36_bc31__testmultiplegenomes.RAST.CDS.33

31. R05221 (R_rxn03536), EC 2.7.1.156
   ATP + Adenosyl cobinamide => H+ + ADP + Adenosyl cobinamide phosphate  (cytosol)
   Genes: Pseudomonas_E_sp._S36_bc31__testmultiplegenomes.RAST.CDS.36

32. R06558 (R_rxn04413), EC 2.7.1.156
   GTP + Adenosyl cobinamide => H+ + GDP + Adenosyl cobinamide phosphate  (cytosol)
   Genes: Pseudomonas_E_sp._S36_bc31__testmultiplegenomes.RAST.CDS.36

33. hydrogenobyrinic acid a c diamide cobalt cobalt ligase ADP forming (R_rxn03542), EC 6.6.1.2
   ATP + H2O + Co2+ + Hydrogenobyrinate a,c diamide => 2 H+ + ADP + Phosphate + Cob(II)yrinate a,c diamide  (cytosol)
   Genes: Pseudomonas_E_sp._S36_bc31__testmultiplegenomes.RAST.CDS.792

34. L threonine O 3 phosphate carboxy lyase (R_rxn04385), EC 4.1.1.81
   H+ + L-Threonine O-3-phosphate => CO2 + D-1-Aminopropan-2-ol O-phosphate  (cytosol)
   Genes: Pseudomonas_E_sp._S36_bc31__testmultiplegenomes.RAST.CDS.34

35. ATP cobinamide Cobeta adenosyltransferase (R_rxn05029), EC 2.5.1.17
   ATP + H+ + Cobinamide => Inorganic triphosphate + Adenosyl cobinamide  (cytosol)
   Genes: Pseudomonas_E_sp._S36_bc31__testmultiplegenomes.RAST.CDS.5621 or Pseudomonas_E_sp._S36_bc31__testmultiplegenomes.RAST.CDS.30 or Pseudomonas_E_sp._S36_bc31__testmultiplegenomes.RAST.CDS.30

36. cobyrinate L glutamine amido ligase ADP forming (R_rxn06979), EC 6.3.5.11
   2 ATP + 2 H2O + 2 L-Glutamine + Cobyrinate => 2 H+ + 2 ADP + 2 Phosphate + 2 L-Glutamate + Cob(II)yrinate a,c diamide  (cytosol)
   Genes: Pseudomonas_E_sp._S36_bc31__testmultiplegenomes.RAST.CDS.31

Genes: Pseudomonas_E_sp._S36_bc31__testmultiplegenomes.RAST.CDS.4485, Pseudomonas_E_sp._S36_bc31__testmultiplegenomes.RAST.CDS.280, Pseudomonas_E_sp._S36_bc31__testmultiplegenomes.RAST.CDS.5513, Pseudomonas_E_sp._S36_bc31__testmultiplegenomes.RAST.CDS.4910, Pseudomonas_E_sp._S36_bc31__testmultiplegenomes.RAST.CDS.4462, Pseudomonas_E_sp._S36_bc31__testmultiplegenomes.RAST.CDS.1179, Pseudomonas_E_sp._S36_bc31__testmultiplegenomes.RAST.CDS.1180, Pseudomonas_E_sp._S36_bc31__testmultiplegenomes.RAST.CDS.5255, Pseudomonas_E_sp._S36_bc31__testmultiplegenomes.RAST.CDS.5621, Pseudomonas_E_sp._S36_bc31__testmultiplegenomes.RAST.CDS.30, Pseudomonas_E_sp._S36_bc31__testmultiplegenomes.RAST.CDS.5018, Pseudomonas_E_sp._S36_bc31__testmultiplegenomes.RAST.CDS.437, Pseudomonas_E_sp._S36_bc31__testmultiplegenomes.RAST.CDS.467, Pseudomonas_E_sp._S36_bc31__testmultiplegenomes.RAST.CDS.4463, Pseudomonas_E_sp._S36_bc31__testmultiplegenomes.RAST.CDS.3726, Pseudomonas_E_sp._S36_bc31__testmultiplegenomes.RAST.CDS.4114, Pseudomonas_E_sp._S36_bc31__testmultiplegenomes.RAST.CDS.3487, Pseudomonas_E_sp._S36_bc31__testmultiplegenomes.RAST.CDS.37, Pseudomonas_E_sp._S36_bc31__testmultiplegenomes.RAST.CDS.38, Pseudomonas_E_sp._S36_bc31__testmultiplegenomes.RAST.CDS.3493, Pseudomonas_E_sp._S36_bc31__testmultiplegenomes.RAST.CDS.3494, Pseudomonas_E_sp._S36_bc31__testmultiplegenomes.RAST.CDS.3488, Pseudomonas_E_sp._S36_bc31__testmultiplegenomes.RAST.CDS.3486, Pseudomonas_E_sp._S36_bc31__testmultiplegenomes.RAST.CDS.786, Pseudomonas_E_sp._S36_bc31__testmultiplegenomes.RAST.CDS.3489, Pseudomonas_E_sp._S36_bc31__testmultiplegenomes.RAST.CDS.1858, Pseudomonas_E_sp._S36_bc31__testmultiplegenomes.RAST.CDS.36, Pseudomonas_E_sp._S36_bc31__testmultiplegenomes.RAST.CDS.39, Pseudomonas_E_sp._S36_bc31__testmultiplegenomes.RAST.CDS.35, Pseudomonas_E_sp._S36_bc31__testmultiplegenomes.RAST.CDS.792, Pseudomonas_E_sp._S36_bc31__testmultiplegenomes.RAST.CDS.33, Pseudomonas_E_sp._S36_bc31__testmultiplegenomes.RAST.CDS.34, Pseudomonas_E_sp._S36_bc31__testmultiplegenomes.RAST.CDS.2196, Pseudomonas_E_sp._S36_bc31__testmultiplegenomes.RAST.CDS.5344, Pseudomonas_E_sp._S36_bc31__testmultiplegenomes.RAST.CDS.4067, Pseudomonas_E_sp._S36_bc31__testmultiplegenomes.RAST.CDS.31